One subsystem of Model Exported from COBRA Toolbox (emilpaulitz/PCM), a genome-scale metabolic model of an organism or community that the file does not name: 13 reactions and 2 genes.

1. phylloquinone:oxidized-dithiothreitol oxidoreductase, EC 1.17.4.4
   Dithiothreitol + Vitamin K1 epoxide + 0.447799 prot_standard => H2O, water + Oxidized dithiothreitol + Phylloquinone  (chloroplast)
   KEGG R03511; MetaNetX MNXR108218

2. 1,4-dihydroxy-2-naphthoyl-CoA hydrolase, EC 3.1.2.28
   H2O, water + 1,4-Dihydroxy-2-naphthoyl-CoA + 0.447799 prot_standard => 4 H+, proton + 1,4-Dihydroxy-2-naphthoate + CoA  (chloroplast)
   Rhea 26309, 26310; KEGG R07262; MetaNetX MNXR159798

3. O-succinylbenzoate:CoA ligase (AMP-forming), EC 6.2.1.26
   Adenosine 5-triphosphate + 3 H+, proton + 2-Succinylbenzoate + CoA + 6.56457 prot_Q8VYJ1 => Adenosine 5-monophosphate + Diphosphate, Pyrophosphate + 2-Succinylbenzoyl-CoA  (chloroplast)
   Genes: At1g30520
   Rhea 17009, 17010; KEGG R04030; MetaNetX MNXR146487
   Note: Imported from aragem model, gpr from Uniprot

4. 4-(2-carboxyphenyl)-4-oxobutanoyl-CoA dehydratase (cyclizing), EC 4.1.3.36
   2-Succinylbenzoyl-CoA + 0.447799 prot_standard => H2O, water + 1,4-Dihydroxy-2-naphthoyl-CoA  (chloroplast)
   Rhea 26562, 26563; KEGG R07263; MetaNetX MNXR110946
   Note: Evidence and GPR from Uniprot or BRENDA

5. (reversible)
   2 H2O, water + 2 2-Carboxy-1,4-naphthoquinone + 0.447799 prot_standard => O2, oxygen + 2 1,4-Dihydroxy-2-naphthoate  (chloroplast)
   KEGG R12254; MetaNetX MNXR163736
   Note: Modified to account for stoichiometry; Mechanism unknown

6. peptidyl-glutamate 4-carboxylase (2-methyl-3-phytyl-1,4-naphthoquinone-epoxidizing), EC 4.1.1.90
   O2, oxygen + Phylloquinol + Gla protein precursor + CO2, carbon dioxide + 0.447799 prot_standard => H2O, water + Vitamin K1 epoxide + Gla protein  (chloroplast)
   KEGG R05144; MetaNetX MNXR109351

7. recycling of Gla protein precursor; mechanism unknown; required for phylloquinone biosynthesis
   Gla protein + 0.447799 prot_standard => Gla protein precursor + CO2, carbon dioxide  (chloroplast)

8. R12254
   O2, oxygen + 2 1,4-Dihydroxy-2-naphthoate + 0.447799 prot_standard => 2 H2O, water + 2 2-Carboxy-1,4-naphthoquinone  (chloroplast)
   KEGG R12254; MetaNetX MNXR163736
   Note: Modified to account for stoichiometry; Mechanism unknown

9. 1,4-dihydroxy-2-naphthoyl-CoA hydrolase (reversible), EC 3.1.2.28
   4 H+, proton + 1,4-Dihydroxy-2-naphthoate + CoA + 0.447799 prot_standard => H2O, water + 1,4-Dihydroxy-2-naphthoyl-CoA  (chloroplast)
   Rhea 26309, 26310; KEGG R07262; MetaNetX MNXR159798

10. 2-succinyl-5-enolpyruvyl-6-hydroxy-3-cyclohexene-1-carboxylate synthase, EC 2.2.1.9
   alpha-Ketoglutarate, 2-Oxoglutarate + 2 H+, proton + Isochorismate + 1056.57 prot_Q15KI9 => 2-Succinyl-5-enolpyruvyl-6-hydroxy-3-cyclohexene-1-carboxylate + CO2, carbon dioxide  (chloroplast)
   Genes: At1g68890/At1g68900
   Rhea 25593, 25594; KEGG R08165; MetaNetX MNXR146404
   Note: Imported from aragem model, gpr from Uniprot

11. 2-succinyl-6-hydroxy-2,4-cyclohexadiene-1-carboxylate synthase, EC 4.2.99.20
   2-Succinyl-5-enolpyruvyl-6-hydroxy-3-cyclohexene-1-carboxylate + 0.316337 prot_Q15KI9 => Pyruvate + H+, proton + (1R,6R)-6-Hydroxy-2-succinylcyclohexa-2,4-diene-1-carboxylate  (chloroplast)
   Genes: At1g68890/At1g68900
   Rhea 25597, 25598; KEGG R08166; MetaNetX MNXR150168
   Note: Imported from aragem model, gpr from Uniprot

12. dithiothreitol reductase; mechanism unknown; required forphylloquinone biosynthesis
   NADPH + H+, proton + Oxidized dithiothreitol + 0.447799 prot_standard => NADP+ + Dithiothreitol  (chloroplast)

13. (1R,6R)-6-hydroxy-2-succinylcyclohexa-2,4-diene-1-carboxylate hydrolyase (2-succinylbenzoate-forming), EC 4.2.1.113
   (1R,6R)-6-Hydroxy-2-succinylcyclohexa-2,4-diene-1-carboxylate + 0.433019 prot_Q15KI9 => H2O, water + 2-Succinylbenzoate  (chloroplast)
   Genes: At1g68890/At1g68900
   Rhea 10196, 10197; KEGG R04031; MetaNetX MNXR148517
   Note: Imported from aragem model, gpr from Uniprot

Genes: At1g30520, At1g68890/At1g68900

Subsystem: Phylloquinone biosynthesis